The Consensus Genome-Scale Metabolic Model of Yeast (hongzhonglu/digital_cell_course): Alternate carbon metabolism
Organism: Saccharomyces cerevisiae S288C
13 reactions and 6 genes.

1. D-arabinose 1-dehydrogenase (NAD), EC 1.1.1.116
   D-arabinose + NAD => D-arabinono-1,4-lactone + H+ + NADH  (cytoplasm)
   Genes: ARA2 [YMR041C]
   Evidence: PMID 17097644

2. D-arabinono-1,4-lactone oxidase, EC 1.1.3.37
   D-arabinono-1,4-lactone + oxygen => dehydro-D-arabinono-1,4-lactone + H+ + hydrogen peroxide  (cytoplasm)
   Genes: ALO1 [YML086C]
   Evidence: PMID 10508108
   Note: model.S(601,283) curated (PR #222) | rxnDirection curated (PR #227)

3. S-formylglutathione hydralase, EC 3.1.2.12
   H2O + S-formylglutathione => formate + glutathione + H+  (cytoplasm)
   Genes: YJL068C
   Note: rxnDirection curated (PR #227)

4. 4-nitrophenyl phosphate phosphohydrolase, EC 3.1.3.41
   H2O + 4-nitrophenyl phosphate <=> H+ + phosphate + 4-nitrophenol  (cytoplasm)
   Genes: PHO13 [YDL236W]
   Note: added after new annotation (PR #142)

5. Fatty aldehyde dehydrogenase HFD1 (EC 1.2.1.3)
   H2O + NAD + trans-3-Chloroallyl aldehyde <=> 2 H+ + NADH + trans-3-Chloroacrylic acid  (cytoplasm)
   Genes: HFD1 [YMR110C]
   Note: added after new annotation (PR #142) | model.S(942,3664) curated (PR #222) | model.S(947,3664) curated (PR #222)

6. Fatty aldehyde dehydrogenase HFD1 (EC 1.2.1.3)
   H2O + NAD + cis-3-Chloroallyl aldehyde <=> 2 H+ + NADH + cis-3-Chloroacrylic acid  (cytoplasm)
   Genes: HFD1 [YMR110C]
   Note: added after new annotation (PR #142) | model.S(942,3665) curated (PR #222) | model.S(947,3665) curated (PR #222)

7. Chloroacetaldehyde:NAD+ oxidoreductase, EC 1.2.1.3
   H2O + NAD + Chloroacetaldehyde <=> 2 H+ + NADH + Chloroacetic acid  (cytoplasm)
   Genes: HFD1 [YMR110C]
   Note: added after new annotation (PR #142) | model.S(601,3666) curated (PR #222)

8. Aldehyde:NAD+ oxidoreductase, EC 1.2.1.3
   H2O + NAD + Perillyl aldehyde <=> 2 H+ + NADH + Perillic acid  (cytoplasm)
   Genes: HFD1 [YMR110C]
   Note: added after new annotation (PR #142) | model.S(601,3667) curated (PR #222)

9. beta-glucosidase (methyl-alpha-D-glucoside), EC 3.2.1.21
   H2O + methyl alpha-D-glucopyranoside <=> D-glucose + methanol  (cytoplasm)
   Note: added after the Biolog update (PR #149); seed:rxn09978;methyl alpha-D-glucopyranoside_C Source | MetaNetX ID curated (PR #220)

10. arabinose reductase (D-arabinose)
   D-arabinose + H+ + NADPH => NADP(+) + D-arabinitol  (cytoplasm)
   Note: added after the Biolog update (PR #149); D-arabinose_C Source

11. D-arabinose 1-dehydrogenase (NADP), EC 1.1.1.117
   D-arabinose + NADP(+) => D-arabinono-1,4-lactone + H+ + NADPH  (cytoplasm)
   Genes: ARA1 [YBR149W]

12. Carboxylic ester hydrolases, EC 3.1.1.-, 3.1.1.2
   acetate + H+ + Hydroquinone => H2O + 4-hydroxyphenyl acetate  (cytoplasm)
   Note: metabolites observed in metabolomics data (PR #156)

13. 3-oxopropanoate carboxy-lyase, EC 4.1.1.-, 4.2.1.155
   H+ + 3-oxopropanoate => acetaldehyde + CO2  (cytoplasm)
   Note: metabolites observed in metabolomics data (PR #156)